Model Exported from COBRA Toolbox (emilpaulitz/PCM): MetaCyc:L-leucine biosynthesis
Organism: Arabidopsis thaliana
4 reactions and 2 genes.

reaction | equation | compartment | EC | gene rule | PMID
R01090: L-Leucine:2-oxoglutarate aminotransferase | alpha-Ketoglutarate, 2-Oxoglutarate + L-Leucine ⇌ Glutamate + 4-Methyl-2-oxopentanoate | chloroplast | 2.6.1.42 | - | -
R01213: acetyl-CoA:3-methyl-2-oxobutanoate C-acetyltransferase (thioester-hydrolysing, carboxymethyl-forming); | H2O, water + [FA0705] CoA 2:0 [Acetyl coenzyme A] + 3-Methyl-2-oxobutanoate → CoA + H+, proton + alpha-Isopropylmalate | chloroplast | 2.3.3.13 | - | -
R03968: 2-Isopropylmalate hydro-lyase | 2 H+, proton + alpha-Isopropylmalate ⇌ H2O, water + 2-Isopropylmaleate | chloroplast | 4.2.1.33 | AT2G43090 and lcl_NC_033795.1_prot_XP_020253423.1_1323 | -
R04001: 3-Isopropylmalate hydro-lyase | 2 H+, proton + (2R,3S)-3-Isopropylmalate ⇌ H2O, water + 2-Isopropylmaleate | chloroplast | 4.2.1.33 | AT2G43090 and lcl_NC_033795.1_prot_XP_020253423.1_1323 | -

Genes: AT2G43090, lcl_NC_033795.1_prot_XP_020253423.1_1323